One subsystem of iRhto1108C (ranaabarghout/kinGEMs), a genome-scale metabolic model of an organism or community that the file does not name: 4 reactions and 3 genes.
The model file names no subsystems; reactions are grouped by the subsystem or pathway that their identifiers have in BiGG, VMH, KEGG or MetaCyc, so a group may be only a fragment of its pathway.

reaction | equation | compartment | EC | gene rule | PMID
farnesyltranstransferase | farnesyl diphosphate + isopentenyl diphosphate → geranylgeranyl diphosphate + diphosphate | lipid particle | 2.5.1.29 | RER2 | -
farnesyltranstransferase | farnesyl diphosphate + isopentenyl diphosphate → geranylgeranyl diphosphate + diphosphate | cytoplasm | 2.5.1.1 | BTS1 | -
hydroxymethylglutaryl CoA synthase | acetoacetyl-CoA + acetyl-CoA + H2O → CoA + H+ + 3-hydroxy-3-methylglutaryl-CoA | cytoplasm | 2.3.3.10 | ERG13 | -
hydroxymethylglutaryl CoA synthase | acetoacetyl-CoA + acetyl-CoA + H2O → CoA + H+ + 3-hydroxy-3-methylglutaryl-CoA | mitochondrion | 2.3.3.10 | ERG13 | - Closed in the default model.

Genes: RER2, BTS1, ERG13

Subsystem: Cholesterol metabolism